Generated by homology with MetaCyc database (JunGeng/Microbiota-D3), a genome-scale metabolic model of Thomasclavelia ramosa DSM 1402: subsystems with one or two reactions (part 1 of 4)

1. dihydro-2-naphthoyl-CoA reductase
   5,6-dihydro-2-naphthoyl-CoA + A(H2) → an oxidized electron carrier + 5,6,7,8-tetrahydro-2-naphthoyl-CoA  (system)
   Genes: WP_003534643.1 or WP_003535908.1 or WP_003538936.1 or I6I62_RS10350 [WP_008792154.1]
   Evidence: PMID 23646996
Subsystem: naphthalene degradation (anaerobic)

1. L-cysteine desulfhydrase;L-cysteine desulfidase, EC 4.4.1.1, 4.4.1.28
   L-cysteine + H2O → ammonium + hydrogen sulfide + pyruvate  (system)
   Genes: I6I62_RS04460 [WP_003537612.1]
Subsystem: hydrogen sulfide biosynthesis II (mammalian)

1. phospho-beta-galactosidase, EC 3.2.1.85
   Lactose-6-phosphate + H2O → 6-Phospho-D-galactose + D-Glucose  (system)
   Genes: WP_003539459.1 or WP_040434386.1
2. 6-phosphotagatose kinase;D-tagatose-6-phosphate kinase, EC 2.7.1.144
   ATP + D-tagatofuranose 6-phosphate → ADP + H+ + D-tagatofuranose 1,6-bisphosphate  (system)
   Genes: WP_003534661.1 or WP_003535722.1 or pfkA [WP_008792771.1] or I6I62_RS07645 [WP_008792940.1]
Subsystem: lactose and galactose degradation I

1. L-1,2-propanediol oxidoreductase;L-lactaldehyde reductase, EC 1.1.1.77
   NAD+ + (S)-propane-1,2-diol ⇌ (S)-lactaldehyde + NADH + H+  (system)
   Genes: fucO [WP_003534412.1]
Subsystem: L-lactaldehyde degradation (anaerobic)

1. L-lactate dehydrogenase, EC 1.1.1.27
   (S)-lactate + NAD+ ⇌ NADH + H+ + pyruvate  (system)
   Genes: I6I62_RS12860 [WP_003535272.1]
Subsystem: pyruvate fermentation to lactate

1. glutamine:fructose-6-phosphate amidotransferase;D-glucosamine-6-phosphate synthase;glutaminemdashfructose-6-phosphate transaminase;glucosamine:fructose-6-phosphate aminotransferase;L-glutaminemdashD-fructose-6-phosphate aminotransferase;glucosamine-fructose-6-phosphate aminotransferase, EC 2.6.1.16
   beta-D-fructofuranose 6-phosphate + L-glutamine ⇌ D-Glucosamine phosphate + L-glutamate  (system)
   Genes: glmS [WP_003537902.1]
2. phosphoglucosamine mutase, EC 5.4.2.10
   D-Glucosamine phosphate ⇌ alpha-D-glucosamine 1-phosphate  (system)
   Genes: glmM [WP_003536900.1]
Subsystem: CMP-legionaminate biosynthesis I

1. phosphohexose isomerase;phosphoglucose isomerase;glucose-6-phosphate isomerase;Glucose-6-phosphate isomerase;glucose 6-phosphate isomerase, EC 5.3.1.9
   D-glucose-6-phosphate ⇌ beta-D-fructofuranose 6-phosphate  (system)
   Genes: I6I62_RS06570 [WP_003538054.1]
2. glutamine:fructose-6-phosphate amidotransferase;D-glucosamine-6-phosphate synthase;glutaminemdashfructose-6-phosphate transaminase;glucosamine:fructose-6-phosphate aminotransferase;L-glutaminemdashD-fructose-6-phosphate aminotransferase;glucosamine-fructose-6-phosphate aminotransferase, EC 2.6.1.16
   beta-D-fructofuranose 6-phosphate + L-glutamine ⇌ D-Glucosamine phosphate + L-glutamate  (system)
   Genes: glmS [WP_003537902.1]
Subsystem: UDP-N-acetyl-D-galactosamine biosynthesis III

1. 2-dehydro-3-deoxy-D-gluconate-6-phosphate aldolase;2-keto-3-deoxygluconate 6-phosphate aldolase;2-dehydro-3-deoxy-phosphogluconate aldolase;2-dehydro-3-deoxy-D-gluconate-6-phosphate D-glyceraldehyde-3-phosphate-lyase (pyruvate-forming), EC 4.1.2.55, 4.1.2.14
   2-dehydro-3-deoxy-D-gluconate 6-phosphate → D-glyceraldehyde 3-phosphate + pyruvate  (system)
   Genes: eda [WP_003537949.1] or WP_154670628.1
Subsystem: 3,6-anhydro-alpha-L-galactopyranose degradation

1. 2-dehydro-3-deoxy-D-gluconate-6-phosphate aldolase;2-keto-3-deoxygluconate 6-phosphate aldolase;2-dehydro-3-deoxy-phosphogluconate aldolase;2-dehydro-3-deoxy-D-gluconate-6-phosphate D-glyceraldehyde-3-phosphate-lyase (pyruvate-forming), EC 4.1.2.55, 4.1.2.14
   2-dehydro-3-deoxy-D-gluconate 6-phosphate → D-glyceraldehyde 3-phosphate + pyruvate  (system)
   Genes: eda [WP_003537949.1] or WP_154670628.1
Subsystem: 4-deoxy-L-threo-hex-4-enopyranuronate degradation

1. 2-dehydro-3-deoxy-D-gluconate-6-phosphate aldolase;2-keto-3-deoxygluconate 6-phosphate aldolase;2-dehydro-3-deoxy-phosphogluconate aldolase;2-dehydro-3-deoxy-D-gluconate-6-phosphate D-glyceraldehyde-3-phosphate-lyase (pyruvate-forming), EC 4.1.2.55, 4.1.2.14
   2-dehydro-3-deoxy-D-gluconate 6-phosphate → D-glyceraldehyde 3-phosphate + pyruvate  (system)
   Genes: eda [WP_003537949.1] or WP_154670628.1
2. D-mannonate dehydratase, EC 4.2.1.8
   D-mannonate → 2-dehydro-3-deoxy-D-gluconate + H2O  (system)
   Genes: uxuA [WP_003539506.1]
Subsystem: D-fructuronate degradation

1. 2-dehydro-3-deoxy-D-gluconate-6-phosphate aldolase;2-keto-3-deoxygluconate 6-phosphate aldolase;2-dehydro-3-deoxy-phosphogluconate aldolase;2-dehydro-3-deoxy-D-gluconate-6-phosphate D-glyceraldehyde-3-phosphate-lyase (pyruvate-forming), EC 4.1.2.55, 4.1.2.14
   2-dehydro-3-deoxy-D-gluconate 6-phosphate → D-glyceraldehyde 3-phosphate + pyruvate  (system)
   Genes: eda [WP_003537949.1] or WP_154670628.1
Subsystem: D-galacturonate degradation I

1. 2-dehydro-3-deoxy-D-gluconate-6-phosphate aldolase;2-keto-3-deoxygluconate 6-phosphate aldolase;2-dehydro-3-deoxy-phosphogluconate aldolase;2-dehydro-3-deoxy-D-gluconate-6-phosphate D-glyceraldehyde-3-phosphate-lyase (pyruvate-forming), EC 4.1.2.55, 4.1.2.14
   2-dehydro-3-deoxy-D-gluconate 6-phosphate → D-glyceraldehyde 3-phosphate + pyruvate  (system)
   Genes: eda [WP_003537949.1] or WP_154670628.1
Subsystem: D-glucosaminate degradation

1. 2-dehydro-3-deoxy-D-gluconate-6-phosphate aldolase;2-keto-3-deoxygluconate 6-phosphate aldolase;2-dehydro-3-deoxy-phosphogluconate aldolase;2-dehydro-3-deoxy-D-gluconate-6-phosphate D-glyceraldehyde-3-phosphate-lyase (pyruvate-forming), EC 4.1.2.55, 4.1.2.14
   2-dehydro-3-deoxy-D-gluconate 6-phosphate → D-glyceraldehyde 3-phosphate + pyruvate  (system)
   Genes: eda [WP_003537949.1] or WP_154670628.1
Subsystem: Entner-Doudoroff shunt

1. 3-deoxy-D-manno-octulosonate 8-phosphate synthase;3-deoxy-8-phosphooctulonate synthase, EC 2.5.1.55
   D-arabinofuranose 5-phosphate + phosphoenolpyruvate + H2O → 3-deoxy-D-manno-octulosonate 8-phosphate + phosphate  (system)
   Genes: WP_003534575.1 or aroF [WP_003537961.1]
Subsystem: CMP-3-deoxy-D-manno-octulosonate biosynthesis

1. 3-deoxy-D-manno-octulosonate 8-phosphate synthase;3-deoxy-8-phosphooctulonate synthase, EC 2.5.1.55
   D-arabinofuranose 5-phosphate + phosphoenolpyruvate + H2O → 3-deoxy-D-manno-octulosonate 8-phosphate + phosphate  (system)
   Genes: WP_003534575.1 or aroF [WP_003537961.1]
Subsystem: CMP-8-amino-3,8-dideoxy-D-manno-octulosonate biosynthesis

1. inosine phosphorylase, EC 2.4.2.1
   inosine + phosphate ⇌ hypoxanthine + alpha-D-ribose-1-phosphate  (system)
   Genes: WP_003537346.1 or I6I62_RS11440 [WP_003539066.1]
   Evidence: PMID 11337031
Subsystem: adenosine nucleotides degradation II

1. indole-3-lactate dehydrogenase;indole-3-pyruvate reductase, EC 1.1.1.110
   (indol-3-yl)pyruvate + NADH + H+ → (R)-3-(indol-3-yl)lactate + NAD+  (system)
   Genes: WP_003537580.1
   Evidence: PMID 18566668
Subsystem: L-tryptophan degradation IV (via indole-3-lactate)

1. indole-3-lactate dehydrogenase;indole-3-pyruvate reductase, EC 1.1.1.110
   (indol-3-yl)pyruvate + NADH + H+ → (R)-3-(indol-3-yl)lactate + NAD+  (system)
   Genes: WP_003537580.1
   Evidence: PMID 18566668
Subsystem: L-tryptophan degradation XIII (Stickland reaction)

1. IMP dehydrogenase;inosine-5'-monophosphate dehydrogenase;inosine 5'-monophosphate dehydrogenase, EC 1.1.1.205
   IMP + NAD+ + H2O ⇌ NADH + H+ + XMP  (system)
   Genes: WP_003534391.1
Subsystem: adenosine nucleotides degradation I

1. IMP dehydrogenase;inosine-5'-monophosphate dehydrogenase;inosine 5'-monophosphate dehydrogenase, EC 1.1.1.205
   IMP + NAD+ + H2O ⇌ NADH + H+ + XMP  (system)
   Genes: WP_003534391.1
2. xanthosine phosphorylase;purine nucleoside phosphorylase, EC 2.4.2.1
   phosphate + xanthosine → alpha-D-ribose-1-phosphate + xanthine  (system)
   Genes: I6I62_RS11440 [WP_003539066.1]
   Evidence: PMID 11337031, 12180982
Subsystem: inosine 5'-phosphate degradation

1. hypoxanthine phosphoribosyltransferase, EC 2.4.2.8
   hypoxanthine + 5-phospho-alpha-D-ribose 1-diphosphate → IMP + diphosphate  (system)
   Genes: hpt [WP_003534974.1]
2. adenine phosphoribosyltransferase, EC 2.4.2.7
   adenine + 5-phospho-alpha-D-ribose 1-diphosphate → AMP + diphosphate  (system)
   Genes: WP_003538180.1
Subsystem: adenine salvage

1. bacimethrin diphosphokinase
   ATP + bacimethrin → AMP + bacimethrin pyrophosphate + H+  (system)
   Genes: thiD [WP_008792614.1]
   Evidence: PMID 24654570
Subsystem: bacimethrin and bacimethrin pyrophosphate biosynthesis

1. hydroxypyruvate reductase;hydroxypyruvate oxidoreductase;hydroxypyruvate reductase Me, EC 1.1.1.81
   (R)-glycerate + NAD(P)+ ⇌ NADH-P-OR-NOP + hydroxypyruvate + H+  (system)
   Genes: WP_003537921.1
Subsystem: L-serine biosynthesis II

1. cysteine desulfurase;L-cysteine desulfurase, EC 2.8.1.7
   L-cysteine + -Cys- → L-alanine + 3-disulfanylalanine residue  (system)
   Genes: WP_003538202.1
Subsystem: [2Fe-2S] iron-sulfur cluster biosynthesis

1. 3-(4-hydroxyphenyl)pyruvate reductase, EC 1.1.1.110
   NADH + 3-(4-hydroxyphenyl)pyruvate + H+ → (R)-3-(4-hydroxyphenyl)lactate + NAD+  (system)
   Genes: WP_003537580.1
Subsystem: 4-hydroxybenzoate biosynthesis I (eukaryotes)

1. 3-(4-hydroxyphenyl)pyruvate reductase, EC 1.1.1.110
   NADH + 3-(4-hydroxyphenyl)pyruvate + H+ → (R)-3-(4-hydroxyphenyl)lactate + NAD+  (system)
   Genes: WP_003537580.1
Subsystem: L-tyrosine degradation V (Stickland reaction)

1. homoserine kinase, EC 2.7.1.39
   ATP + L-homoserine → ADP + O-phospho-L-homoserine + H+  (system)
   Genes: thrB [WP_003537141.1]
2. threonine synthase, EC 4.2.3.1
   O-phospho-L-homoserine + H2O → phosphate + L-threonine  (system)
   Genes: thrC [WP_003537139.1]
Subsystem: L-threonine biosynthesis

1. cob(I)alamin-dependent methionine synthase, EC 2.1.1.13
   5-METHYL-THF-GLU-N + L-homocysteine → L-methionine + H4PteGlun  (system)
   Genes: WP_003536636.1
2. cobalamin-independent homocysteine transmethylase;cobalamin-independent methionine synthase;5-methyltetrahydropteroyltriglutamate:homocysteine S-methyltransferase;homocysteine methyltransferase, EC 2.1.1.14
   5-methyltetrahydropteroyl tri-L-glutamate + L-homocysteine ⇌ tetrahydropteroyl tri-L-glutamate + L-methionine  (system)
   Genes: WP_003536500.1
Subsystem: L-methionine biosynthesis III

1. cob(I)alamin-dependent methionine synthase, EC 2.1.1.13
   5-METHYL-THF-GLU-N + L-homocysteine → L-methionine + H4PteGlun  (system)
   Genes: WP_003536636.1
Subsystem: L-methionine salvage from L-homocysteine

1. cobalamin-independent homocysteine transmethylase;cobalamin-independent methionine synthase;5-methyltetrahydropteroyltriglutamate:homocysteine S-methyltransferase;homocysteine methyltransferase, EC 2.1.1.14
   5-methyltetrahydropteroyl tri-L-glutamate + L-homocysteine ⇌ tetrahydropteroyl tri-L-glutamate + L-methionine  (system)
   Genes: WP_003536500.1
2. methionine adenosyltransferase;S-adenosylmethionine synthetase;S-adenosylmethionine synthase, EC 2.5.1.6
   ATP + L-methionine + H2O → diphosphate + phosphate + S-Adenosyl-L-methionine  (system)
   Genes: metK [WP_003538059.1]
Subsystem: S-adenosyl-L-methionine cycle II

1. coproporphyrinogen dehydrogenase;coproporphyrinogen III dehydrogenase, EC 1.3.98.3
   coproporphyrinogen III + 2 S-Adenosyl-L-methionine → 2 CO2 + 2 5'-deoxyadenosine + 2 L-methionine + protoporphyrinogen IX  (system)
   Genes: WP_008791488.1
Subsystem: 3,8-divinyl-chlorophyllide a biosynthesis II (anaerobic)

1. coproporphyrinogen dehydrogenase;coproporphyrinogen III dehydrogenase, EC 1.3.98.3
   coproporphyrinogen III + 2 S-Adenosyl-L-methionine → 2 CO2 + 2 5'-deoxyadenosine + 2 L-methionine + protoporphyrinogen IX  (system)
   Genes: WP_008791488.1
Subsystem: heme b biosynthesis II (anaerobic)

1. undecaprenyldiphospho-N-acetylgalactosamine 3-beta-galactosyltransferase
   UDP-alpha-D-galactose + N-acetyl-alpha-D-galactosaminyldiphospho-ditrans,octacis-undecaprenol → beta-D-galactosyl-(1rarr3)-N-acetyl-alpha-D-galactosaminyl-diphospho-ditrans,octacis-undecaprenol + H+ + UDP  (system)
   Genes: WP_003534759.1
   Evidence: PMID 24957618
2. undecaprenyl-phosphate N-acetylglucosaminyl 1-phosphate transferase;UDP-N-acetylglucosaminemdashundecaprenyl-phosphate N-acetylglucosaminephosphotransferase, EC 2.7.8.33
   di-trans,octa-cis-undecaprenyl phosphate + UDP-N-acetyl-alpha-D-glucosamine → N-acetyl-alpha-D-glucosaminyldiphospho-ditrans,octacis-undecaprenol + UMP  (system)
   Genes: WP_003535811.1
Subsystem: beta-D-galactosaminyl-(1rarr3)-N-acetyl-alpha-D-galactosamine biosynthesis

1. guanosine phosphorylase, EC 2.4.2.15, 2.4.2.1
   guanosine + phosphate ⇌ guanine + alpha-D-ribose-1-phosphate  (system)
   Genes: WP_003537346.1 or I6I62_RS11440 [WP_003539066.1]
2. guanine phosphoribosyltransferase, EC 2.4.2.8
   guanine + 5-phospho-alpha-D-ribose 1-diphosphate → GMP + diphosphate  (system)
   Genes: hpt [WP_003534974.1]
Subsystem: guanine and guanosine salvage

1. guanine phosphoribosyltransferase, EC 2.4.2.8
   guanine + 5-phospho-alpha-D-ribose 1-diphosphate → GMP + diphosphate  (system)
   Genes: hpt [WP_003534974.1]
Subsystem: guanine and guanosine salvage II

1. GTP cyclohydrolase;GTP cyclohydrolase I, EC 3.5.4.16
   GTP + H2O → 7,8-dihydroneopterin 3'-triphosphate + formate + H+  (system)
   Genes: WP_020994616.1
Subsystem: 6-hydroxymethyl-dihydropterin diphosphate biosynthesis I

1. GTP cyclohydrolase;GTP cyclohydrolase I, EC 3.5.4.16
   GTP + H2O → 7,8-dihydroneopterin 3'-triphosphate + formate + H+  (system)
   Genes: WP_020994616.1
Subsystem: 6-hydroxymethyl-dihydropterin diphosphate biosynthesis IV (Plasmodium)

1. GTP cyclohydrolase;GTP cyclohydrolase I, EC 3.5.4.16
   GTP + H2O → 7,8-dihydroneopterin 3'-triphosphate + formate + H+  (system)
   Genes: WP_020994616.1
Subsystem: drosopterin and aurodrosopterin biosynthesis

1. GTP cyclohydrolase;GTP cyclohydrolase I, EC 3.5.4.16
   GTP + H2O → 7,8-dihydroneopterin 3'-triphosphate + formate + H+  (system)
   Genes: WP_020994616.1
Subsystem: erythro-tetrahydrobiopterin biosynthesis I

1. GTP cyclohydrolase;GTP cyclohydrolase I, EC 3.5.4.16
   GTP + H2O → 7,8-dihydroneopterin 3'-triphosphate + formate + H+  (system)
   Genes: WP_020994616.1
Subsystem: erythro-tetrahydrobiopterin biosynthesis II

1. GTP cyclohydrolase;GTP cyclohydrolase I, EC 3.5.4.16
   GTP + H2O → 7,8-dihydroneopterin 3'-triphosphate + formate + H+  (system)
   Genes: WP_020994616.1
Subsystem: preQ0 biosynthesis

1. GTP cyclohydrolase;GTP cyclohydrolase I, EC 3.5.4.16
   GTP + H2O → 7,8-dihydroneopterin 3'-triphosphate + formate + H+  (system)
   Genes: WP_020994616.1
Subsystem: tetrahydromonapterin biosynthesis

1. GTP cyclohydrolase;GTP cyclohydrolase I, EC 3.5.4.16
   GTP + H2O → 7,8-dihydroneopterin 3'-triphosphate + formate + H+  (system)
   Genes: WP_020994616.1
Subsystem: threo-tetrahydrobiopterin biosynthesis

1. 5-carboxymethylaminomethyluridineuridine-[tRNA] synthase;5-carboxymethylaminomethyluridine-tRNA synthase
   an oxidized electron carrier + glycine + GTP + (-)CH2H4folate + H2O + a tRNA uridine34 → DIHYDROFOLATE-GLU-N + A(H2) + GDP + 2 H+ + phosphate + 5-carbo-me-ami-me-ur-34-tRNALeu  (system)
   Genes: mnmG [WP_003535126.1]
2. cysteine desulfurase;L-cysteine:[protein cysteine] sulfurtransferase
   L-cysteine + -Cys- → L-alanine + C15812  (system)
   Genes: WP_003538202.1
Subsystem: tRNA-uridine 2-thiolation (yeast mitochondria)

1. geranyl pyrophosphate synthase;dimethylallyltransferase;geranylpyrophosphate synthase;geranyl diphosphate synthase;dimethylallyltranstransferase, EC 2.5.1.1
   dimethylallyl diphosphate + isopentenyl diphosphate → geranyl diphosphate + diphosphate  (system)
   Genes: I6I62_RS05525 [WP_003538307.1]
Subsystem: (3R)-linalool biosynthesis

1. geranyl pyrophosphate synthase;dimethylallyltransferase;geranylpyrophosphate synthase;geranyl diphosphate synthase;dimethylallyltranstransferase, EC 2.5.1.1
   dimethylallyl diphosphate + isopentenyl diphosphate → geranyl diphosphate + diphosphate  (system)
   Genes: I6I62_RS05525 [WP_003538307.1]
Subsystem: (3S)-linalool biosynthesis

1. geranyl pyrophosphate synthase;dimethylallyltransferase;geranylpyrophosphate synthase;geranyl diphosphate synthase;dimethylallyltranstransferase, EC 2.5.1.1
   dimethylallyl diphosphate + isopentenyl diphosphate → geranyl diphosphate + diphosphate  (system)
   Genes: I6I62_RS05525 [WP_003538307.1]
2. farnesyl diphosphate synthase;omega,E,E-farnesyl diphosphate synthase;farnesyl pyrophosphate synthase, EC 2.5.1.10
   isopentenyl diphosphate + geranyl diphosphate → (2E,6E)-farnesyl diphosphate + diphosphate  (system)
   Genes: I6I62_RS05525 [WP_003538307.1]
Subsystem: all-trans-farnesol biosynthesis

1. geranyl pyrophosphate synthase;dimethylallyltransferase;geranylpyrophosphate synthase;geranyl diphosphate synthase;dimethylallyltranstransferase, EC 2.5.1.1
   dimethylallyl diphosphate + isopentenyl diphosphate → geranyl diphosphate + diphosphate  (system)
   Genes: I6I62_RS05525 [WP_003538307.1]
2. farnesyl diphosphate synthase;omega,E,E-farnesyl diphosphate synthase;farnesyl pyrophosphate synthase, EC 2.5.1.10
   isopentenyl diphosphate + geranyl diphosphate → (2E,6E)-farnesyl diphosphate + diphosphate  (system)
   Genes: I6I62_RS05525 [WP_003538307.1]
Subsystem: bisabolene biosynthesis (engineered)

1. geranyl pyrophosphate synthase;dimethylallyltransferase;geranylpyrophosphate synthase;geranyl diphosphate synthase;dimethylallyltranstransferase, EC 2.5.1.1
   dimethylallyl diphosphate + isopentenyl diphosphate → geranyl diphosphate + diphosphate  (system)
   Genes: I6I62_RS05525 [WP_003538307.1]
Subsystem: geranyl diphosphate biosynthesis

1. geranyl pyrophosphate synthase;dimethylallyltransferase;geranylpyrophosphate synthase;geranyl diphosphate synthase;dimethylallyltranstransferase, EC 2.5.1.1
   dimethylallyl diphosphate + isopentenyl diphosphate → geranyl diphosphate + diphosphate  (system)
   Genes: I6I62_RS05525 [WP_003538307.1]
Subsystem: ipsdienol biosynthesis

1. geranyl pyrophosphate synthase;dimethylallyltransferase;geranylpyrophosphate synthase;geranyl diphosphate synthase;dimethylallyltranstransferase, EC 2.5.1.1
   dimethylallyl diphosphate + isopentenyl diphosphate → geranyl diphosphate + diphosphate  (system)
   Genes: I6I62_RS05525 [WP_003538307.1]
Subsystem: linalool biosynthesis I

1. geranyl pyrophosphate synthase;dimethylallyltransferase;geranylpyrophosphate synthase;geranyl diphosphate synthase;dimethylallyltranstransferase, EC 2.5.1.1
   dimethylallyl diphosphate + isopentenyl diphosphate → geranyl diphosphate + diphosphate  (system)
   Genes: I6I62_RS05525 [WP_003538307.1]
Subsystem: mono-trans, poly-cis decaprenyl phosphate biosynthesis

1. geranyl pyrophosphate synthase;dimethylallyltransferase;geranylpyrophosphate synthase;geranyl diphosphate synthase;dimethylallyltranstransferase, EC 2.5.1.1
   dimethylallyl diphosphate + isopentenyl diphosphate → geranyl diphosphate + diphosphate  (system)
   Genes: I6I62_RS05525 [WP_003538307.1]
2. farnesyl diphosphate synthase;omega,E,E-farnesyl diphosphate synthase;farnesyl pyrophosphate synthase, EC 2.5.1.10
   isopentenyl diphosphate + geranyl diphosphate → (2E,6E)-farnesyl diphosphate + diphosphate  (system)
   Genes: I6I62_RS05525 [WP_003538307.1]
Subsystem: stellatic acid biosynthesis

1. geranyl pyrophosphate synthase;dimethylallyltransferase;geranylpyrophosphate synthase;geranyl diphosphate synthase;dimethylallyltranstransferase, EC 2.5.1.1
   dimethylallyl diphosphate + isopentenyl diphosphate → geranyl diphosphate + diphosphate  (system)
   Genes: I6I62_RS05525 [WP_003538307.1]
2. farnesyl diphosphate synthase;omega,E,E-farnesyl diphosphate synthase;farnesyl pyrophosphate synthase, EC 2.5.1.10
   isopentenyl diphosphate + geranyl diphosphate → (2E,6E)-farnesyl diphosphate + diphosphate  (system)
   Genes: I6I62_RS05525 [WP_003538307.1]
Subsystem: trans, trans-farnesyl diphosphate biosynthesis

1. geranyl pyrophosphate synthase;dimethylallyltransferase;geranylpyrophosphate synthase;geranyl diphosphate synthase;dimethylallyltranstransferase, EC 2.5.1.1
   dimethylallyl diphosphate + isopentenyl diphosphate → geranyl diphosphate + diphosphate  (system)
   Genes: I6I62_RS05525 [WP_003538307.1]
Subsystem: viridicatumtoxin biosynthesis

1. dGMP kinase;deoxyguanylate kinase, EC 2.7.4.13, 2.7.4.12
   ATP + dGMP ⇌ ADP + dGDP  (system)
   Genes: gmk [WP_003538467.1]
2. dGDP kinase, EC 2.7.4.6
   ATP + dGDP → ADP + dGTP  (system)
   Genes: I6I62_RS15530 [WP_003536847.1]
Subsystem: purine deoxyribonucleosides salvage

1. S-lactoylglutathione hydrolase;glyoxalase II (cytoplasmic);hydroxyacylglutathione hydrolase, EC 3.1.2.6
   (R)-S-lactoylglutathione + H2O → (R)-lactate + glutathione + H+  (system)
   Genes: WP_003538280.1
Subsystem: methylglyoxal degradation I

1. serine hydroxymethyltransferase;5,10-methylenetetrahydrofolate:glycine hydroxymethyltransferase, EC 2.1.2.1
   L-serine + H4PteGlun ⇌ glycine + (-)CH2H4folate + H2O  (system)
   Genes: I6I62_RS12960 [WP_003535304.1]
2. formate--tetrahydrofolate ligase;formate:tetrahydrofolate ligase;formyltetrahydrofolate synthetase;formate:tetrahydropteroylpolyglutamate ligase;formate-tetrahydrofolate ligase, EC 6.3.4.3
   ATP + formate + H4PteGlun ⇌ ADP + FORMYL-THF-GLU-N + phosphate  (system)
   Genes: WP_003537597.1
Subsystem: folate polyglutamylation

1. serine hydroxymethyltransferase;5,10-methylenetetrahydrofolate:glycine hydroxymethyltransferase, EC 2.1.2.1
   L-serine + H4PteGlun ⇌ glycine + (-)CH2H4folate + H2O  (system)
   Genes: I6I62_RS12960 [WP_003535304.1]
2. 2-iminopropanoate deaminase, EC 3.5.99.10
   2-iminopropanoate + H2O → ammonium + pyruvate  (system)
   Genes: I6I62_RS10025 [WP_003538595.1]
Subsystem: glycine betaine degradation I

1. serine hydroxymethyltransferase;5,10-methylenetetrahydrofolate:glycine hydroxymethyltransferase, EC 2.1.2.1
   L-serine + H4PteGlun ⇌ glycine + (-)CH2H4folate + H2O  (system)
   Genes: I6I62_RS12960 [WP_003535304.1]
Subsystem: glycine betaine degradation II (mammalian)

1. serine hydroxymethyltransferase;5,10-methylenetetrahydrofolate:glycine hydroxymethyltransferase, EC 2.1.2.1
   L-serine + H4PteGlun ⇌ glycine + (-)CH2H4folate + H2O  (system)
   Genes: I6I62_RS12960 [WP_003535304.1]
Subsystem: glycine biosynthesis I

1. serine hydroxymethyltransferase;5,10-methylenetetrahydrofolate:glycine hydroxymethyltransferase, EC 2.1.2.1
   L-serine + H4PteGlun ⇌ glycine + (-)CH2H4folate + H2O  (system)
   Genes: I6I62_RS12960 [WP_003535304.1]
Subsystem: photorespiration

1. chitin disaccharide deacetylase, EC 3.5.1.105
   N,N'-diacetylchitobiose 6'-phosphate + H2O → acetate + N-monoacetylchitobiose 6'-phosphate  (system)
   Genes: chbG [WP_008791272.1]
2. monoacetylchitobiose-6-phosphate hydrolase, EC 3.2.1.86
   N-monoacetylchitobiose 6'-phosphate + H2O → GLUM + N-Acetyl-D-glucosamine 6-phosphate  (system)
   Genes: I6I62_RS13725 [WP_003535543.1] or WP_003535996.1 or I6I62_RS16880 [WP_003537260.1] or I6I62_RS14680 [WP_003537319.1] or WP_003537516.1 or I6I62_RS11505 [WP_003539203.1] or I6I62_RS00780 [WP_008791263.1] or WP_040434186.1
Subsystem: chitobiose degradation

1. alanylglutamate dipeptidase, EC 3.4.13.18
   L-alanyl-L-glutamate + H2O → L-glutamate + L-alanine  (system)
   Genes: WP_003538701.1
Subsystem: muropeptide degradation

1. glycolaldehyde reductase, EC 1.1.1.77
   ethylene glycol + NAD+ ⇌ glycolaldehyde + NADH + H+  (system)
   Genes: fucO [WP_003534412.1]
Subsystem: ethylene glycol degradation

1. glycerol kinase, EC 2.7.1.30
   ATP + glycerol ⇌ ADP + sn-glycerol 3-phosphate + H+  (system)
   Genes: WP_003536141.1
Subsystem: glycerol degradation I

1. glycerol-3-phosphate dehydrogenase, EC 1.1.1.94
   glycerone phosphate + NADH-P-OR-NOP + H+ → sn-glycerol 3-phosphate + NAD(P)+  (system)
   Genes: I6I62_RS08515 [WP_003534539.1]
2. phosphatidate cytidylyltransferase;CTP:phosphatidate cytidyltransferase;CDP-diacylglycerol synthase, EC 2.7.7.41
   CTP + 1-acyl-2-hexadecenoyl-sn-glycero-3-phosphate + H+ → CDP-DAG + diphosphate  (system)
   Genes: I6I62_RS05760 [WP_003538238.1]
Subsystem: CDP-diacylglycerol biosynthesis I

1. glycerol-3-phosphate dehydrogenase, EC 1.1.1.94
   glycerone phosphate + NADH-P-OR-NOP + H+ → sn-glycerol 3-phosphate + NAD(P)+  (system)
   Genes: I6I62_RS08515 [WP_003534539.1]
2. phosphatidate cytidylyltransferase;CTP:phosphatidate cytidyltransferase;CDP-diacylglycerol synthase, EC 2.7.7.41
   CTP + 1-acyl-2-hexadecenoyl-sn-glycero-3-phosphate + H+ → CDP-DAG + diphosphate  (system)
   Genes: I6I62_RS05760 [WP_003538238.1]
Subsystem: CDP-diacylglycerol biosynthesis II

1. glutamate 5-kinase;gamma-glutamyl kinase, EC 2.7.2.11
   ATP + L-glutamate → ADP + gamma-L-glutamyl 5-phosphate  (system)
   Genes: WP_003537628.1
2. glutamate-5-semialdehyde dehydrogenase;gamma-glutamyl phosphate reductase, EC 1.2.1.41
   gamma-L-glutamyl 5-phosphate + NADPH + H+ → L-glutamate-5-semialdehyde + NADP+ + phosphate  (system)
   Genes: I6I62_RS04505 [WP_003537629.1]
Subsystem: L-Ndelta-acetylornithine biosynthesis

1. glutamate 5-kinase;gamma-glutamyl kinase, EC 2.7.2.11
   ATP + L-glutamate → ADP + gamma-L-glutamyl 5-phosphate  (system)
   Genes: WP_003537628.1
2. glutamate-5-semialdehyde dehydrogenase;gamma-glutamyl phosphate reductase, EC 1.2.1.41
   gamma-L-glutamyl 5-phosphate + NADPH + H+ → L-glutamate-5-semialdehyde + NADP+ + phosphate  (system)
   Genes: I6I62_RS04505 [WP_003537629.1]
Subsystem: L-ornithine biosynthesis II

1. glutamate dehydrogenase 1 (NADP-dependent);glutamate dehydrogenase 2 (NADP-dependent);glutamate dehydrogenase (NADP-dependent);L-glutamate:NADP+ oxidoreductase (deaminating), EC 1.4.1.4
   L-glutamate + NADP+ + H2O ⇌ 2-oxoglutarate + ammonium + NADPH + H+  (system)
   Genes: gdhA [WP_003537367.1]
Subsystem: L-glutamate biosynthesis III

1. glutamate dehydrogenase 1 (NADP-dependent);glutamate dehydrogenase 2 (NADP-dependent);glutamate dehydrogenase (NADP-dependent);L-glutamate:NADP+ oxidoreductase (deaminating), EC 1.4.1.4
   L-glutamate + NADP+ + H2O ⇌ 2-oxoglutarate + ammonium + NADPH + H+  (system)
   Genes: gdhA [WP_003537367.1]
Subsystem: nitrate reduction V (assimilatory)

1. glutamate dehydrogenase 1 (NADP-dependent);glutamate dehydrogenase 2 (NADP-dependent);glutamate dehydrogenase (NADP-dependent);L-glutamate:NADP+ oxidoreductase (deaminating), EC 1.4.1.4
   L-glutamate + NADP+ + H2O ⇌ 2-oxoglutarate + ammonium + NADPH + H+  (system)
   Genes: gdhA [WP_003537367.1]
Subsystem: nitrate reduction VI (assimilatory)

1. glutamate synthase (NADH-dependent), EC 1.4.1.14
   2-oxoglutarate + L-glutamine + NADH + H+ → 2 L-glutamate + NAD+  (system)
   Genes: WP_003536894.1 or I6I62_RS15660 [WP_003536895.1]
Subsystem: L-glutamate biosynthesis IV

1. glutamate synthase (NADH-dependent), EC 1.4.1.14
   2-oxoglutarate + L-glutamine + NADH + H+ → 2 L-glutamate + NAD+  (system)
   Genes: WP_003536894.1 or I6I62_RS15660 [WP_003536895.1]
Subsystem: ammonia assimilation cycle I

1. UDP-acetamido-4-amino-6-deoxygalactopyranose transaminase;UDP-2-acetamido-2,6-dideoxy-alpha-D-xylo-hex-4-ulose aminotransferase, EC 2.6.1.92
   2-oxoglutarate + UDP-2-acetamido-4-amino-2,4,6-trideoxy-alpha-D-galactose ⇌ UDP-2-acetamido-2,6-dideoxy-alpha-D-xylo-hex-4-ulose + L-glutamate  (system)
   Genes: WP_040434180.1
   Evidence: PMID 23458065
2. UDP-N-acetylglucosamine 4,6-dehydratase (configuration-retaining);UDP-N-acetylglucosamine C-6 dehydratase, EC 4.2.1.135
   UDP-N-acetyl-alpha-D-glucosamine → UDP-2-acetamido-2,6-dideoxy-alpha-D-xylo-hex-4-ulose + H2O  (system)
   Genes: I6I62_RS02350 [WP_003536457.1]
   Evidence: PMID 6286454, 16286454, 21506607
Subsystem: 2-acetamido-4-amino-2,4,6-trideoxy-alpha-D-galactosyl-diphospho-ditrans,octacis-undecaprenol biosynthesis

1. UDP-acetamido-4-amino-6-deoxygalactopyranose transaminase;UDP-2-acetamido-2,6-dideoxy-alpha-D-xylo-hex-4-ulose aminotransferase, EC 2.6.1.92
   2-oxoglutarate + UDP-2-acetamido-4-amino-2,4,6-trideoxy-alpha-D-galactose ⇌ UDP-2-acetamido-2,6-dideoxy-alpha-D-xylo-hex-4-ulose + L-glutamate  (system)
   Genes: WP_040434180.1
   Evidence: PMID 23458065
2. UDP-N-acetylglucosamine 4,6-dehydratase (configuration-retaining);UDP-N-acetylglucosamine C-6 dehydratase, EC 4.2.1.135
   UDP-N-acetyl-alpha-D-glucosamine → UDP-2-acetamido-2,6-dideoxy-alpha-D-xylo-hex-4-ulose + H2O  (system)
   Genes: I6I62_RS02350 [WP_003536457.1]
   Evidence: PMID 6286454, 16286454, 21506607
Subsystem: UDP-yelosamine biosynthesis

1. glucosamine 6-phosphate isomerase;glucosamine-6-phosphate deaminase, EC 3.5.99.6
   alpha-D-glucosamine 6-phosphate + H2O ⇌ ammonium + beta-D-fructofuranose 6-phosphate  (system)
   Genes: WP_003537514.1 or WP_040434331.1
2. N-acetylglucosamine-6-phosphate deacetylase, EC 3.5.1.25
   N-Acetyl-D-glucosamine 6-phosphate + H2O → acetate + D-Glucosamine phosphate  (system)
   Genes: nagA [WP_003538250.1] or WP_081446378.1
Subsystem: N-acetylglucosamine degradation I

1. glucosamine 6-phosphate isomerase;glucosamine-6-phosphate deaminase, EC 3.5.99.6
   alpha-D-glucosamine 6-phosphate + H2O ⇌ ammonium + beta-D-fructofuranose 6-phosphate  (system)
   Genes: WP_003537514.1 or WP_040434331.1
Subsystem: chitin degradation I (archaea)

1. glucosamine 6-phosphate isomerase;glucosamine-6-phosphate deaminase, EC 3.5.99.6
   alpha-D-glucosamine 6-phosphate + H2O ⇌ ammonium + beta-D-fructofuranose 6-phosphate  (system)
   Genes: WP_003537514.1 or WP_040434331.1
2. N-acetylglucosamine-6-phosphate deacetylase, EC 3.5.1.25
   N-Acetyl-D-glucosamine 6-phosphate + H2O → acetate + D-Glucosamine phosphate  (system)
   Genes: nagA [WP_003538250.1] or WP_081446378.1
Subsystem: chitin derivatives degradation

1. glucokinase;alpha-D-glucopyranose 6-kinase;ATP:D-glucose 6-phosphotransferase;hexokinase, EC 2.7.1.1, 2.7.1.2
   ATP + D-Glucose → ADP + D-glucose-6-phosphate + H+  (system)
   Genes: WP_003534467.1 or WP_003537308.1 or WP_003537937.1 or I6I62_RS06360 [WP_003538100.1]
2. phosphoglucomutase;alpha-phosphoglucomutase, EC 5.4.2.2
   alpha-D-glucopyranose 1-phosphate ⇌ D-glucose-6-phosphate  (system)
   Genes: I6I62_RS01520 [WP_003536249.1]
Subsystem: GDP-glucose biosynthesis

1. glucokinase;alpha-D-glucopyranose 6-kinase;ATP:D-glucose 6-phosphotransferase;hexokinase, EC 2.7.1.1, 2.7.1.2
   ATP + D-Glucose → ADP + D-glucose-6-phosphate + H+  (system)
   Genes: WP_003534467.1 or WP_003537308.1 or WP_003537937.1 or I6I62_RS06360 [WP_003538100.1]
2. phosphoglucomutase;alpha-phosphoglucomutase, EC 5.4.2.2
   alpha-D-glucopyranose 1-phosphate ⇌ D-glucose-6-phosphate  (system)
   Genes: I6I62_RS01520 [WP_003536249.1]
Subsystem: glucose and glucose-1-phosphate degradation

1. trehalose-6-phosphate hydrolase, EC 3.2.1.93
   alpha,alpha-trehalose 6-phosphate + H2O → D-glucose-6-phosphate + D-Glucose  (system)
   Genes: I6I62_RS16165 [WP_003537052.1] or WP_003538671.1 or I6I62_RS14580 [WP_003539376.1] or treC [WP_008791305.1]
2. glucokinase;alpha-D-glucopyranose 6-kinase;ATP:D-glucose 6-phosphotransferase;hexokinase, EC 2.7.1.1, 2.7.1.2
   ATP + D-Glucose → ADP + D-glucose-6-phosphate + H+  (system)
   Genes: WP_003534467.1 or WP_003537308.1 or WP_003537937.1 or I6I62_RS06360 [WP_003538100.1]
Subsystem: trehalose degradation I (low osmolarity)

1. glucokinase;alpha-D-glucopyranose 6-kinase;ATP:D-glucose 6-phosphotransferase;hexokinase, EC 2.7.1.1, 2.7.1.2
   ATP + D-Glucose → ADP + D-glucose-6-phosphate + H+  (system)
   Genes: WP_003534467.1 or WP_003537308.1 or WP_003537937.1 or I6I62_RS06360 [WP_003538100.1]
Subsystem: trehalose degradation II (cytosolic)

1. glucokinase;alpha-D-glucopyranose 6-kinase;ATP:D-glucose 6-phosphotransferase;hexokinase, EC 2.7.1.1, 2.7.1.2
   ATP + D-Glucose → ADP + D-glucose-6-phosphate + H+  (system)
   Genes: WP_003534467.1 or WP_003537308.1 or WP_003537937.1 or I6I62_RS06360 [WP_003538100.1]
Subsystem: trehalose degradation IV

1. glucokinase;alpha-D-glucopyranose 6-kinase;ATP:D-glucose 6-phosphotransferase;hexokinase, EC 2.7.1.1, 2.7.1.2
   ATP + D-Glucose → ADP + D-glucose-6-phosphate + H+  (system)
   Genes: WP_003534467.1 or WP_003537308.1 or WP_003537937.1 or I6I62_RS06360 [WP_003538100.1]
2. phosphoglucomutase;alpha-phosphoglucomutase, EC 5.4.2.2
   alpha-D-glucopyranose 1-phosphate ⇌ D-glucose-6-phosphate  (system)
   Genes: I6I62_RS01520 [WP_003536249.1]
Subsystem: trehalose degradation V

1. UTP-glucose-1-phosphate uridylyltransferase;UTP--glucose-1-phosphate uridylyltransferase;UDP-glucose pyrophosphorylase;UTPmdashglucose-1-phosphate uridylyltransferase;UTP:glucose-1-phosphate uridylyltransferase;UDP-galactose/glucose pyrophosphorylase;UDP-D-glucose pyrophosphorylase, EC 2.7.7.64, 2.7.7.9
   alpha-D-glucopyranose 1-phosphate + H+ + UTP ⇌ UDP-alpha-D-glucose + diphosphate  (system)
   Genes: galU [WP_003538026.1]
   Evidence: PMID 16829585
2. phosphoglucomutase;alpha-phosphoglucomutase, EC 5.4.2.2
   alpha-D-glucopyranose 1-phosphate ⇌ D-glucose-6-phosphate  (system)
   Genes: I6I62_RS01520 [WP_003536249.1]
Subsystem: UDP-alpha-D-glucose biosynthesis I

1. ADP-glucose pyrophosphorylase;glucose 1-phosphate adenylyltransferase;glucose-1-phosphate adenylyltransferase, EC 2.7.7.27
   ATP + alpha-D-glucopyranose 1-phosphate + H+ → ADP-alpha-D-glucose + diphosphate  (system)
   Genes: I6I62_RS15970 [WP_003536989.1] or glgD [WP_003536992.1]
2. phosphoglucomutase;alpha-phosphoglucomutase, EC 5.4.2.2
   alpha-D-glucopyranose 1-phosphate ⇌ D-glucose-6-phosphate  (system)
   Genes: I6I62_RS01520 [WP_003536249.1]
Subsystem: glycogen biosynthesis I (from ADP-D-Glucose)

1. undecaprenyl-phosphate N-acetylglucosaminyl 1-phosphate transferase;UDP-N-acetylglucosaminemdashundecaprenyl-phosphate N-acetylglucosaminephosphotransferase, EC 2.7.8.33
   di-trans,octa-cis-undecaprenyl phosphate + UDP-N-acetyl-alpha-D-glucosamine → N-acetyl-alpha-D-glucosaminyldiphospho-ditrans,octacis-undecaprenol + UMP  (system)
   Genes: WP_003535811.1
Subsystem: Escherichia coli serotype O86 O-antigen biosynthesis

1. undecaprenyl-phosphate N-acetylglucosaminyl 1-phosphate transferase;UDP-N-acetylglucosaminemdashundecaprenyl-phosphate N-acetylglucosaminephosphotransferase, EC 2.7.8.33
   di-trans,octa-cis-undecaprenyl phosphate + UDP-N-acetyl-alpha-D-glucosamine → N-acetyl-alpha-D-glucosaminyldiphospho-ditrans,octacis-undecaprenol + UMP  (system)
   Genes: WP_003535811.1
Subsystem: Escherichia coli serotype O9a O-antigen biosynthesis

1. undecaprenyl-phosphate N-acetylglucosaminyl 1-phosphate transferase;UDP-N-acetylglucosaminemdashundecaprenyl-phosphate N-acetylglucosaminephosphotransferase, EC 2.7.8.33
   di-trans,octa-cis-undecaprenyl phosphate + UDP-N-acetyl-alpha-D-glucosamine → N-acetyl-alpha-D-glucosaminyldiphospho-ditrans,octacis-undecaprenol + UMP  (system)
   Genes: WP_003535811.1
Subsystem: enterobacterial common antigen biosynthesis